AGORA2 Salmonella enterica subsp enterica serovar Enteritidis str CDC 2010K 1808: Nucleotide salvage pathway
Organism: Salmonella enterica subsp enterica serovar Enteritidis str CDC 2010K 1808
4 reactions and 4 genes.

- Adenine + 5-Phospho-alpha-D-ribose 1-diphosphate -> AMP + Diphosphate in the cytosol. Adenine Phosphoribosyltransferase (EC 2.4.2.7, 2.4.2.8), encoded by SEEE1808_RS41435.
- Guanine + 5-Phospho-alpha-D-ribose 1-diphosphate -> GMP + Diphosphate in the cytosol. Guanine Phosphoribosyltransferase (EC 2.4.2.22, 2.4.2.7, 2.4.2.8), encoded by SEEE1808_RS29195 or SEEE1808_RS40615.
- Hypoxanthine + 5-Phospho-alpha-D-ribose 1-diphosphate -> IMP + Diphosphate in the cytosol. Hypoxanthine Phosphoribosyltransferase (Hypoxanthine) (EC 2.4.2.8), encoded by SEEE1808_RS29195.
- 5-Phospho-alpha-D-ribose 1-diphosphate + uracil -> Diphosphate + UMP in the cytosol. uracil phosphoribosyltransferase (EC 2.4.2.9), encoded by unknown gene and SEEE1808_RS29795.

Genes: SEEE1808_RS41435, SEEE1808_RS29195, SEEE1808_RS40615, SEEE1808_RS29795